AGORA2 Enterococcus mundtii CRL35: Fatty acid oxidation
Organism: Enterococcus mundtii CRL35
8 reactions and 4 genes.

1. acetyl-CoA C-acyltransferase (butanoyl-CoA) (r) (ACACT2r), EC 2.3.1.16
   Acetyl-CoA + Butanoyl-CoA <=> 3-Oxohexanoyl-CoA + CoA  (cytosol)
   Genes: AK89_RS11355 or AK89_RS11355
   MetaNetX MNXR343

2. acetyl-CoA C-acyltransferase (hexanoyl-CoA) (r) (ACACT3r), EC 2.3.1.16
   Acetyl-CoA + Hexanoyl-CoA (n-C6:0CoA) <=> 3-Oxooctanoyl-CoA + CoA  (cytosol)
   Genes: AK89_RS11355
   MetaNetX MNXR344

3. acetyl-CoA C-acyltransferase (octanoyl-CoA) (r) (ACACT4r), EC 2.3.1.16
   Acetyl-CoA + Octanoyl-CoA (n-C8:0CoA) <=> 3-Oxodecanoyl-CoA + CoA  (cytosol)
   Genes: AK89_RS11355
   MetaNetX MNXR345

4. acetyl-CoA C-acyltransferase (decanoyl-CoA) (r) (ACACT5r), EC 2.3.1.16
   Acetyl-CoA + Decanoyl-CoA (n-C10:0CoA) <=> 3-Oxododecanoyl-CoA + CoA  (cytosol)
   Genes: AK89_RS11355
   MetaNetX MNXR346

5. acetyl-CoA C-acyltransferase (dodecanoyl-CoA) (r) (ACACT6r), EC 2.3.1.16
   Acetyl-CoA + Dodecanoyl-CoA (n-C12:0CoA) <=> 3-Oxotetradecanoyl-CoA + CoA  (cytosol)
   Genes: AK89_RS11355
   MetaNetX MNXR347

6. acetyl-CoA C-acyltransferase (tetradecanoyl-CoA) (r) (ACACT7r), EC 2.3.1.16
   Acetyl-CoA + Tetradecanoyl-CoA (n-C14:0CoA) <=> 3-oxopalmitoyl-CoA(4-) + CoA  (cytosol)
   Genes: AK89_RS11355
   MetaNetX MNXR348

7. Acetyl Coenzyme A Acp Transacylase (ACOATA), EC 2.3.1.38
   acyl carrier protein + Acetyl-CoA <=> Acetyl-ACP + CoA  (cytosol)
   Genes: AK89_RS05025 and AK89_RS05005
   MetaNetX MNXR35617

8. Malonyl Coenzyme A-Acp Transacylase (MCOATA), EC 2.3.1.85
   acyl carrier protein + Malonyl-CoA <=> CoA + Malonyl-[acyl-carrier protein]  (cytosol)
   Genes: AK89_RS05015
   MetaNetX MNXR35619

Genes: AK89_RS11355, AK89_RS05025, AK89_RS05005, AK89_RS05015